One subsystem of AGORA2 Staphylococcus aureus subsp aureus ECT R 2, a genome-scale metabolic model of Staphylococcus aureus subsp aureus ECT R 2, version 2.01: 19 reactions and 20 genes.

1. Methyltransferase, EC 2.1.1.-
   5 Methyltetrahydropteroyltri L glutamate + S-Adenosyl-L-homocysteine + H+ <-> S-Adenosyl-L-methionine + Tetrahydropteroyltri L glutamate  (cytosol)
   Genes: ECTR2_RS01670

2. S-adenosylhomocysteine nucleosidase reversible, EC 3.2.2.9
   S-Adenosyl-L-homocysteine + H2O <-> Adenine + S-Ribosyl-L-homocysteine  (cytosol)
   Genes: ECTR2_RS07690 and ECTR2_RS07690

3. S-ribosylhomocysteine cleavage enzyme, EC 4.4.1.21
   S-Ribosyl-L-homocysteine -> 4,5-dihydroxy-2,3-pentanedione + L-homocysteine  (cytosol)
   Genes: ECTR2_RS10605

4. Cystathionine Beta-Synthase, EC 4.2.1.22
   L-homocysteine + L-serine -> L-cystathionine + H2O  (cytosol)
   Genes: 889933.4.391_8.peg or 889933.4.446_5.peg

5. Cystathionine G-Lyase, EC 4.4.1.1
   L-cystathionine + H2O -> 2-Oxobutanoate + L-cysteine + Ammonium  (cytosol)
   Genes: ECTR2_RS02085

6. O-succinylhomoserine lyase (elimination), reversible, EC 4.2.99.9
   H2O + O-Succinyl-L-homoserine <-> 2-Oxobutanoate + H+ + Ammonium + Succinate  (cytosol)
   Genes: ECTR2_RS01685

7. O-succinylhomoserine lyase reversible, EC 4.2.99.9
   L-cysteine + O-Succinyl-L-homoserine <-> L-cystathionine + H+ + Succinate  (cytosol)
   Genes: ECTR2_RS01685

8. cystathionine b-lyase, EC 4.4.1.8
   L-cystathionine + H2O -> L-homocysteine + Ammonium + Pyruvate  (cytosol)
   Genes: ECTR2_RS01680

9. Methionine Synthase, EC 2.1.1.13
   5-Methyltetrahydrofolate + L-homocysteine -> H+ + L-methionine + 5,6,7,8-Tetrahydrofolate  (cytosol)

10. Methionine Adenosyltransferase, EC 2.5.1.6
   ATP + H2O + L-methionine -> S-Adenosyl-L-methionine + phosphate + Diphosphate  (cytosol)
   Genes: ECTR2_RS08660

11. L-methionine-S-oxide reductase, reversible, EC 1.8.4.13, 1.8.4.14
   L-Methionine Sulfoxide + Reduced thioredoxin <-> H2O + L-methionine + Oxidized thioredoxin  (cytosol)
   Genes: ECTR2_RS13460 or ECTR2_RS06790

12. cysteine synthase (Thiosulfate), EC 2.5.1.47
   O-Acetyl-L-serine + Reduced thioredoxin + thiosulfate(2-) <-> Acetate + L-cysteine + H+ + Sulfite + Oxidized thioredoxin  (cytosol)
   Genes: ECTR2_RS02405 or ECTR2_RS00390

13. Cysteine Desulfhydrase, EC 4.4.1.1
   L-cysteine + H2O -> Hydrogen sulfide + Ammonium + Pyruvate  (cytosol)
   Genes: ECTR2_RS02085 or ECTR2_RS01680

14. cysteine synthase, EC 2.5.1.47
   O-Acetyl-L-serine + Hydrogen sulfide -> Acetate + L-cysteine + H+  (cytosol)
   Genes: 889933.4.391_8.peg or 889933.4.446_5.peg

15. O-Acetyl-L-homoserine succinate-lyase (adding cysteine), EC 2.5.1.48
   O-Acetyl-L-homoserine + L-cysteine -> Acetate + L-cystathionine + H+  (cytosol)
   Genes: 889933.4.318.peg

16. 5 methyltetrahydropteroyltriglutamate homocysteine S methyltransferase, EC 2.1.1.14
   5 Methyltetrahydropteroyltri L glutamate + L-homocysteine -> L-methionine + Tetrahydropteroyltri L glutamate  (cytosol)
   Genes: 889933.4.315_18.peg

17. homoserine O-trans-acetylase, EC 2.3.1.31
   Acetyl-CoA + L-homoserine <-> O-Acetyl-L-homoserine + CoA  (cytosol)
   Genes: 889933.4.12.peg

18. Serine acetyltransferase (EC 2.3.1.30)
   Acetyl-CoA + L-serine -> O-Acetyl-L-serine + CoA  (cytosol)
   Genes: 889933.4.1232_3.peg or 889933.4.462_1.peg

19. L-Serine Ammonia-Lyase Ec:4.3.1.17
   L-serine -> Ammonium + Pyruvate  (cytosol)
   Genes: ECTR2_RS12735 and ECTR2_RS12740

Subsystem: Methionine and cysteine metabolism